One subsystem of Shewanella_baltica_S4_bc04__testmultiplegenomes_RAST_fbamodel_SEED_model (TheMEMOLab/SalmonMicrobialGenomeAtlas_SMGA), a genome-scale metabolic model of Shewanella baltica: 6 reactions and 12 genes.
The model file names no subsystems; reactions are grouped by the subsystem or pathway that their identifiers have in BiGG, VMH, KEGG or MetaCyc, so a group may be only a fragment of its pathway.

1. UDPglucose 4-epimerase, EC 5.1.3.2
   UDP-glucose ⇌ UDP-galactose  (cytosol_0)
   Genes: Shewanella_baltica_S4_bc04__testmultiplegenomes.RAST.CDS.1956 or Shewanella_baltica_S4_bc04__testmultiplegenomes.RAST.CDS.1837 or Shewanella_baltica_S4_bc04__testmultiplegenomes.RAST.CDS.1384 or Shewanella_baltica_S4_bc04__testmultiplegenomes.RAST.CDS.3919

2. UDPglucose:alpha-D-galactose-1-phosphate uridylyltransferase, EC 2.7.7.12
   UDP-glucose + D-Galactose 1-phosphate ⇌ UDP-galactose + Glucose-1-phosphate  (cytosol_0)
   Genes: Shewanella_baltica_S4_bc04__testmultiplegenomes.RAST.CDS.1380 or Shewanella_baltica_S4_bc04__testmultiplegenomes.RAST.CDS.1381

3. Protein-N(pai)-phosphohistidine:sugar N(pai)-phosphotransferase, EC 2.7.1.69
   Dulcose + Protein N-pros-phosphohistidine ⇌ Galactitol 1-phosphate + Protein histidine  (cytosol_0)
   Genes: Shewanella_baltica_S4_bc04__testmultiplegenomes.RAST.CDS.2353

4. N-Acetyl-D-galactosamine 6-phosphate amidohydrolase, EC 3.5.1.25
   H2O + N-Acetyl-D-galactosamine 6-phosphate ⇌ Acetate + D-Galactosamine 6-phosphate  (cytosol_0)
   Genes: Shewanella_baltica_S4_bc04__testmultiplegenomes.RAST.CDS.3796 or Shewanella_baltica_S4_bc04__testmultiplegenomes.RAST.CDS.4368 or Shewanella_baltica_S4_bc04__testmultiplegenomes.RAST.CDS.3795

5. ATP:D-galactose 1-phosphotransferase, EC 2.7.1.6
   ATP + Galactose → ADP + H+ + D-Galactose 1-phosphate  (cytosol_0)
   Genes: Shewanella_baltica_S4_bc04__testmultiplegenomes.RAST.CDS.5040 or Shewanella_baltica_S4_bc04__testmultiplegenomes.RAST.CDS.1382

6. UTP alpha D galactose 1 phosphate uridylyltransferase, EC 2.7.7.10
   UTP + D-Galactose 1-phosphate → PPi + UDP-galactose  (cytosol_0)
   Genes: Shewanella_baltica_S4_bc04__testmultiplegenomes.RAST.CDS.1380 or Shewanella_baltica_S4_bc04__testmultiplegenomes.RAST.CDS.1381

Genes: Shewanella_baltica_S4_bc04__testmultiplegenomes.RAST.CDS.1956, Shewanella_baltica_S4_bc04__testmultiplegenomes.RAST.CDS.1837, Shewanella_baltica_S4_bc04__testmultiplegenomes.RAST.CDS.1384, Shewanella_baltica_S4_bc04__testmultiplegenomes.RAST.CDS.3919, Shewanella_baltica_S4_bc04__testmultiplegenomes.RAST.CDS.2353, Shewanella_baltica_S4_bc04__testmultiplegenomes.RAST.CDS.1380, Shewanella_baltica_S4_bc04__testmultiplegenomes.RAST.CDS.1381, Shewanella_baltica_S4_bc04__testmultiplegenomes.RAST.CDS.3796, Shewanella_baltica_S4_bc04__testmultiplegenomes.RAST.CDS.4368, Shewanella_baltica_S4_bc04__testmultiplegenomes.RAST.CDS.3795, Shewanella_baltica_S4_bc04__testmultiplegenomes.RAST.CDS.5040, Shewanella_baltica_S4_bc04__testmultiplegenomes.RAST.CDS.1382

Subsystem: Galactose metabolism